The Consensus Genome-Scale Metabolic Model of Yeast (hongzhonglu/digital_cell_course): tRNA metabolism
Organism: Saccharomyces cerevisiae S288C
27 reactions and 27 genes.

- ATP + L-arginine + tRNA(Arg) -> AMP + Arg-tRNA(Arg) + diphosphate in the cytoplasm. arginyl-tRNA synthetase (EC 6.1.1.19), encoded by YDR341C.
- ATP + L-asparagine + tRNA(Asn) -> AMP + Asn-tRNA(Asn) + diphosphate in the cytoplasm. Asparaginyl-tRNA synthetase (EC 6.1.1.22), encoded by DED81. PMID 9605503.
- ATP + L-aspartate + tRNA(Asp) -> AMP + Asp-tRNA(Asp) + diphosphate in the cytoplasm. Aspartyl-tRNA synthetase (EC 6.1.1.12), encoded by DPS1. PMID 3902099.
- ATP + L-cysteine + tRNA(Cys) -> AMP + Cys-tRNA(Cys) + diphosphate in the cytoplasm. cysteinyl-tRNA synthetase (EC 6.1.1.16), encoded by CRS1. PMID 9523015.
- ATP + L-glutamine + tRNA(Gln) -> AMP + diphosphate + Gln-tRNA(Gln) in the cytoplasm. glutaminyl-tRNA synthetase (EC 6.1.1.18), encoded by GLN4. PMID 2991203.
- ATP + L-glutamate + tRNA(Glu) -> AMP + diphosphate + Glu-tRNA(Glu) in the cytoplasm. glutamyl-tRNA synthetase (EC 6.1.1.17), encoded by GUS1.
- ATP + L-glutamate + tRNA(Glu) -> AMP + diphosphate + Glu-tRNA(Glu) in the mitochondrion. glutamyl-tRNA synthetase (EC 6.1.1.17), encoded by MSE1. PMID 7607232.
- ATP + L-histidine + tRNA(His) -> AMP + diphosphate + His-tRNA(His) in the cytoplasm. histidyl-tRNA synthetase (EC 6.1.1.21), encoded by HTS1. PMID 1459448.
- ATP + L-histidine + tRNA(His) -> AMP + diphosphate + His-tRNA(His) in the mitochondrion. histidyl-tRNA synthetase (EC 6.1.1.21), encoded by HTS1. PMID 1459448.
- ATP + L-isoleucine + tRNA(Ile) -> AMP + diphosphate + Ile-tRNA(Ile) in the cytoplasm. isoleucyl-tRNA synthetase (EC 6.1.1.5), encoded by ILS1. PMID 7619074.
- ATP + L-leucine + tRNA(Leu) -> AMP + diphosphate + Leu-tRNA(Leu) in the cytoplasm. leucyl-tRNA synthetase (EC 6.1.1.4), encoded by CDC60. PMID 9742237.
- ATP + L-lysine + tRNA(Lys) -> AMP + diphosphate + Lys-tRNA(Lys) in the cytoplasm. lysyl-tRNA synthetase (EC 6.1.1.6), encoded by KRS1. PMID 2903861.
- ATP + L-methionine + tRNA(Met) -> AMP + diphosphate + Met-tRNA(Met) in the cytoplasm. methionyl-tRNA synthetase (EC 6.1.1.10), encoded by MES1. PMID 6304034.
- ATP + L-phenylalanine + tRNA(Phe) -> AMP + diphosphate + Phe-tRNA(Phe) in the cytoplasm. phenylalanyl-tRNA synthetase (EC 6.1.1.20), encoded by FRS2 and FRS1. PMID 3049607.
- ATP + L-proline + tRNA(Pro) -> AMP + diphosphate + Pro-tRNA(Pro) in the cytoplasm. prolyl-tRNA synthetase (EC 6.1.1.15), encoded by YHR020W. model.S(601,719) curated (PR #222)
- ATP + L-serine + tRNA(Ser) -> AMP + diphosphate + Ser-tRNA(Ser) in the cytoplasm. seryl-tRNA synthetase (EC 6.1.1.11), encoded by SES1 or DIA4. PMID 3031581.
- ATP + L-threonine + tRNA(Thr) -> AMP + diphosphate + Thr-tRNA(Thr) in the cytoplasm. threonyl-tRNA synthetase (EC 6.1.1.3), encoded by THS1. PMID 2995918.
- ATP + L-threonine + tRNA(Thr) -> AMP + diphosphate + Thr-tRNA(Thr) in the mitochondrion. threonyl-tRNA synthetase (EC 6.1.1.3), encoded by MST1. PMID 2999113.
- ATP + L-tryptophan + tRNA(Trp) -> AMP + diphosphate + Trp-tRNA(Trp) in the cytoplasm. tryptophanyl-tRNA synthetase (EC 6.1.1.2), encoded by WRS1. PMID 9046085.
- ATP + L-tryptophan + tRNA(Trp) -> AMP + diphosphate + Trp-tRNA(Trp) in the mitochondrion. tryptophanyl-tRNA synthetase (EC 6.1.1.2), encoded by MSW1. PMID 2999114.
- ATP + L-valine + tRNA(Val) -> AMP + diphosphate + Val-tRNA(Val) in the cytoplasm. valyl-tRNA synthetase (EC 6.1.1.9), encoded by VAS1. PMID 3294828.
- ATP + L-valine + tRNA(Val) -> AMP + diphosphate + Val-tRNA(Val) in the mitochondrion. valyl-tRNA synthetase (EC 6.1.1.9), encoded by VAS1. PMID 3294828.
- H2O + Glycyl-tRNA(Ala) <-> H+ + L-glycine + tRNA(Ala) in the cytoplasm. D-aminoacyl-tRNA deacylase (DTD) (EC 3.1.1.96) (D-tyrosyl-tRNA(Tyr) deacylase) (Gly-tRNA(Ala) deacylase) (EC 3.1.1.-), encoded by DTD1. added after new annotation (PR #142) | model.S(601,3584) curated (PR #222)
- ATP + L-glycine + tRNA(Gly) -> AMP + diphosphate + Gly-tRNA(Gly) in the cytoplasm. glycyl-tRNA synthetase (EC 6.1.1.14), encoded by GRS1 or GRS2. PMID 10874035.
- ATP + L-alanine + tRNA(Ala) -> Ala-tRNA(Ala) + AMP + diphosphate in the cytoplasm. alanyl-tRNA synthetase (EC 6.1.1.7), encoded by ALA1. PMID 7761427.
- H2O + D-tyrosyl-tRNA(Tyr) <-> H+ + tRNA(Tyr) + D-tyrosine in the cytoplasm. D-aminoacyl-tRNA deacylase (DTD) (EC 3.1.1.96) (D-tyrosyl-tRNA(Tyr) deacylase) (Gly-tRNA(Ala) deacylase) (EC 3.1.1.-), encoded by DTD1. added after new annotation (PR #142)
- ATP + L-tyrosine + tRNA(Tyr) -> AMP + diphosphate + Tyr-tRNA(Tyr) in the cytoplasm. tyrosyl-tRNA synthetase (EC 6.1.1.1), encoded by TYS1. PMID 8509419.